Citric Acid Cycle in Escherichia coli (genome 562.13958)
Subsystem of BiGGr 562_13958, a genome-scale metabolic model of Escherichia coli (genome 562.13958). It holds 12 reactions and 21 genes.
The model file names no subsystems; reactions are grouped by the subsystem or pathway that their identifiers have in BiGG, VMH, KEGG or MetaCyc, so a group may be only a fragment of its pathway.

1. fumarate reductase, EC 1.3.99.1
   2-demethylmenaquinol-8 + fumarate(2-) -> 2-demethylmenaquinone-8 + succinate(2-)  (cytosol)
   Genes: ADJIJLNK_04150 and ADJIJLNK_04149 and ADJIJLNK_04151 and ADJIJLNK_04152

2. succinyl-CoA synthetase (ADP-forming), EC 6.2.1.5
   ATP(4-) + coenzyme A(4-) + succinate(2-) <-> ADP(3-) + hydrogenphosphate + succinyl-CoA(5-)  (cytosol)
   Genes: ADJIJLNK_00719 and ADJIJLNK_00718
   Rhea 17661

3. fumarase, EC 4.2.1.2
   fumarate(2-) + water <-> (S)-malate(2-)  (cytosol)
   Genes: ADJIJLNK_01611 or ADJIJLNK_04117 or ADJIJLNK_01610
   Rhea 12460

4. Malate dehydrogenase (menaquinone 8 as acceptor)
   (S)-malate(2-) + menaquinone-8 -> menaquinol-8 + oxaloacetate(2-)  (cytosol)
   Genes: ADJIJLNK_02208
   Rhea 29087

5. fumarate reductase
   fumarate(2-) + menaquinol-8 -> menaquinone-8 + succinate(2-)  (cytosol)
   Genes: ADJIJLNK_04150 and ADJIJLNK_04149 and ADJIJLNK_04151 and ADJIJLNK_04152
   Rhea 29215

6. citrate synthase, EC 2.3.3.1, 2.3.3.16, 2.3.3.3
   acetyl-CoA(4-) + water + oxaloacetate(2-) -> citrate(3-) + coenzyme A(4-) + hydron  (cytosol)
   Genes: ADJIJLNK_00710
   Rhea 16845

7. Citrate lyase, EC 4.1.3.6
   citrate(3-) -> acetate + oxaloacetate(2-)  (cytosol)
   Genes: ADJIJLNK_00608 and ADJIJLNK_00611 and ADJIJLNK_00610 and ADJIJLNK_00609
   Rhea 10760

8. 2-Oxogluterate dehydrogenase, EC 1.2.1.52, 1.2.4.2, 1.8.1.4
   2-oxoglutarate(2-) + coenzyme A(4-) + NAD(1-) -> carbon dioxide + NADH(2-) + succinyl-CoA(5-)  (cytosol)
   Genes: ADJIJLNK_00717 and ADJIJLNK_00111 and ADJIJLNK_00716
   Rhea 27786

9. Malate dehydrogenase (ubiquinone 8 as acceptor)
   (S)-malate(2-) + ubiquinone-8 -> oxaloacetate(2-) + ubiquinol-8  (cytosol)
   Genes: ADJIJLNK_02208
   Rhea 29083

10. malate oxidase, EC 1.1.5.4
   (S)-malate(2-) + dioxygen -> hydrogen peroxide + oxaloacetate(2-)  (cytosol)

11. aconitase (half-reaction B, Isocitrate hydro-lyase), EC 4.2.1.3
   cis-aconitate(3-) + water <-> isocitrate(3-)  (cytosol)
   Genes: ADJIJLNK_00113 or ADJIJLNK_01303

12. isocitrate dehydrogenase (NADP), EC 1.1.1.42
   isocitrate(3-) + NADP(3-) <-> 2-oxoglutarate(2-) + carbon dioxide + NADPH(4-)  (cytosol)
   Genes: ADJIJLNK_01181

Genes: ADJIJLNK_00710, ADJIJLNK_01181, ADJIJLNK_04150, ADJIJLNK_04149, ADJIJLNK_04151, ADJIJLNK_04152, ADJIJLNK_01611, ADJIJLNK_04117, ADJIJLNK_01610, ADJIJLNK_00608, ADJIJLNK_00611, ADJIJLNK_00610, ADJIJLNK_00609, ADJIJLNK_00717, ADJIJLNK_00111, ADJIJLNK_00716, ADJIJLNK_02208, ADJIJLNK_00719, ADJIJLNK_00718, ADJIJLNK_00113, ADJIJLNK_01303